Pathway: Quorum sensing - Francisella tularensis subsp. holarctica OSU18
KEGG pathway fth02024
Organism: Francisella tularensis subsp. holarctica OSU18 (Prokaryotes > Bacteria > other Gammaproteobacteria > Francisella)
Genes are placed on KEGG's reference pathway by orthology. The organism may not use every step.
Class: Cellular Processes > Cellular community - prokaryotes

## Interactions and regulation (reference wiring, genes placed by orthology)
  qseC activates FTH_0553 [qseB] by phosphorylation.

## Genes
  hfq (FTH_0883): host factor I protein [K03666]
  trpE2 (FTH_1883): anthranilate synthase component I [K01657; EC 4.1.3.27]
  trpG2 (FTH_1882): anthranilate synthase component II [K01658; EC 4.1.3.27]
  trpG1 (FTH_1236): anthranilate synthase [K01658; EC 4.1.3.27]
  aroG (FTH_1217): 3-deoxy-7-phosphoheptulonate synthase [K01626; EC 2.5.1.54]
  qseC (FTH_1701): sensor kinase [K07645; EC 2.7.13.3]
  FTH_0553: two-component response regulator [K07666]
  gabP (FTH_0272): APC family amino acid-polyamine-organocation transporter [K20265]
  FTH_1210: APC family amino acid-polyamine-organocation transporter [K20265]
  xasA (FTH_1529): probable glutamate:gamma-aminobutyric acid APC family amino acid-polyamine-organocation transporter [K20265]
  fadD1 (FTH_0586): long-chain-fatty-acid--CoA ligase [K01897; EC 6.2.1.3]
  caiC (FTH_0692): long-chain-fatty-acid--CoA ligase [K01897; EC 6.2.1.3]
  fur1 (FTH_1175): ferric (Fe3+) uptake regulator protein [K09823]
  ribD (FTH_0074): bifunctional 5-amino-6-(5-phosphoribosylamino)uracil reductase/diaminohydroxyphosphoribosylaminopyrimidine deaminase [K11752; EC 3.5.4.26, 1.1.1.193]
  FTH_0172: inner membrane protein [K03217]
  secG (FTH_1715): preprotein translocase membrane protein subunit SecG [K03075]
  secY (FTH_0251): preprotein translocase subunit Y [K03076]
  FTH_0836: preprotein translocase subunit [K03210]
  secA (FTH_1418): Sec family Type II general secretory pathway preprotein translocase SecA subunit [K03070; EC 7.4.2.8]
  ftsY (FTH_1598): signal recognition particle receptor FtsY [K03110]
  secB1 (FTH_0011): preprotein translocase subunit SecB [K03071]
  secB2 (FTH_0293): preprotein translocase subunit B [K03071]
  ffh (FTH_1216): Sec family Type II general secretory pathway signal recognition particle protein Ffh [K03106; EC 3.6.5.4]
